A KEGG organism pathway
Organism: Achromobacter xylosoxidans NCTC10807 (Prokaryotes > Bacteria > Betaproteobacteria > Achromobacter) (part 2 of 3)
The steps and any description are KEGG's general ones. This genome's genes are matched to them by orthology.

Reaction sequence 17 (genes listed for only part of it):
Step 4: 4-(Cytidine 5'-diphospho)-2-C-methyl-D-erythritol <=> 2-Phospho-4-(cytidine 5'-diphospho)-2-C-methyl-D-erythritol. 4-(Cytidine 5'-diphospho)-2-C-methyl-D-erythritol + ATP <=> 2-Phospho-4-(cytidine 5'-diphospho)-2-C-methyl-D-erythritol + ADP (R05634, EC 2.7.1.148). Catalysed by 4-diphosphocytidyl-2-C-methyl-D-erythritol kinase: ispE (ERS451415_05365).
Step 5: 2-Phospho-4-(cytidine 5'-diphospho)-2-C-methyl-D-erythritol <=> 2-C-Methyl-D-erythritol 2,4-cyclodiphosphate. 2-Phospho-4-(cytidine 5'-diphospho)-2-C-methyl-D-erythritol <=> 2-C-Methyl-D-erythritol 2,4-cyclodiphosphate + CMP (R05637, EC 4.6.1.12). Catalysed by 2-C-methyl-D-erythritol 2,4-cyclodiphosphate synthase: ispF (ERS451415_01391).
Step 6: 2-C-Methyl-D-erythritol 2,4-cyclodiphosphate <=> 1-Hydroxy-2-methyl-2-butenyl 4-diphosphate. 2-C-Methyl-D-erythritol 2,4-cyclodiphosphate + 2 Reduced ferredoxin <=> 1-Hydroxy-2-methyl-2-butenyl 4-diphosphate + H2O + 2 Oxidized ferredoxin (R08689, EC 1.17.7.1). Catalysed by (E)-4-hydroxy-3-methylbut-2-enyl-diphosphate synthase: ispG (ERS451415_01979). Alternatively: 1-Hydroxy-2-methyl-2-butenyl 4-diphosphate + H2O + Oxidized flavodoxin <=> 2-C-Methyl-D-erythritol 2,4-cyclodiphosphate + Reduced flavodoxin (R10859, EC 1.17.7.3). Catalysed by (E)-4-hydroxy-3-methylbut-2-enyl-diphosphate synthase: ispG.
Step 7: 1-Hydroxy-2-methyl-2-butenyl 4-diphosphate <=> Isopentenyl diphosphate. 1-Hydroxy-2-methyl-2-butenyl 4-diphosphate + 2 Reduced ferredoxin + 2 H+ <=> Isopentenyl diphosphate + 2 Oxidized ferredoxin + H2O (R05884, EC 1.17.7.4). Catalysed by 4-hydroxy-3-methylbut-2-en-1-yl diphosphate reductase: ispH (ERS451415_01664).
Step 8: Isopentenyl diphosphate <=> Dimethylallyl diphosphate. Reaction R01123. No gene is listed for this step.

Reaction sequence 18 (genes listed for only part of it):
Step 1: L-Aspartate <=> 4-Phospho-L-aspartate. Reaction R00480 (lysC), as in step 1 of reaction sequence 10.
Step 2: 4-Phospho-L-aspartate <=> L-Aspartate 4-semialdehyde. Reaction R02291 (asd), as in step 2 of reaction sequence 10.
Step 3: L-Aspartate 4-semialdehyde <=> (2S,4S)-4-Hydroxy-2,3,4,5-tetrahydrodipicolinate. L-Aspartate 4-semialdehyde + Pyruvate <=> (2S,4S)-4-Hydroxy-2,3,4,5-tetrahydrodipicolinate + H2O (R10147, EC 4.3.3.7). Catalysed by 4-hydroxy-tetrahydrodipicolinate synthase: dapA_2 (ERS451415_01228), yagE_1 (ERS451415_01263), dapA_3 (ERS451415_03031), nanA (ERS451415_03608), dapA_4 (ERS451415_04490), dapA_5 (ERS451415_05234), dapA_6 (ERS451415_05284), dapA_7 (ERS451415_05604), dapA_8 (ERS451415_06071).
Step 4: (2S,4S)-4-Hydroxy-2,3,4,5-tetrahydrodipicolinate <=> 2,3,4,5-Tetrahydrodipicolinate. 2,3,4,5-Tetrahydrodipicolinate + NAD+ + H2O <=> (2S,4S)-4-Hydroxy-2,3,4,5-tetrahydrodipicolinate + NADH + H+ (R04198, EC 1.17.1.8). Catalysed by 4-hydroxy-tetrahydrodipicolinate reductase: dapB (ERS451415_01202). Alternatively: 2,3,4,5-Tetrahydrodipicolinate + NADP+ + H2O <=> (2S,4S)-4-Hydroxy-2,3,4,5-tetrahydrodipicolinate + NADPH + H+ (R04199, EC 1.17.1.8). Catalysed by 4-hydroxy-tetrahydrodipicolinate reductase: dapB.
Step 5: 2,3,4,5-Tetrahydrodipicolinate <=> LL-2,6-Diaminoheptanedioate. Reaction R07613. No gene is listed for this step.
Step 6: LL-2,6-Diaminoheptanedioate <=> meso-2,6-Diaminoheptanedioate (R02735, EC 5.1.1.7). Catalysed by diaminopimelate epimerase: dapF (ERS451415_05990).
Step 7: meso-2,6-Diaminoheptanedioate <=> L-Lysine. meso-2,6-Diaminoheptanedioate <=> L-Lysine + CO2 (R00451, EC 4.1.1.20). Catalysed by diaminopimelate decarboxylase: lysA_1 (ERS451415_01157), lysA_2 (ERS451415_03940), lysA_3 (ERS451415_06097).

Reaction sequence 19 (genes listed for only part of it):
Step 1: D-Glucose 1-phosphate <=> ADP-glucose. Reaction R00948. No gene is listed for this step.
Step 2: ADP-glucose <=> Amylose. ADP-glucose + Amylose <=> ADP + Amylose (R02421, EC 2.4.1.21). Catalysed by starch synthase: glgA_1 (ERS451415_04235).
Step 3: Amylose <=> Starch (R02110, EC 2.4.1.18). Catalysed by 1,4-alpha-glucan branching enzyme: glgB (ERS451415_04238).
Step 4: Starch <=> Maltodextrin. Starch + n H2O <=> (n+1) Maltodextrin (R11261, EC 3.2.1.68). Catalysed by isoamylase: glgX (ERS451415_04239).
Step 5: Maltodextrin <=> 1-alpha-D-[(1->4)-alpha-D-Glucosyl](n-1)-alpha-D-glucopyranoside (R01824, EC 5.4.99.15). Catalysed by (1->4)-alpha-D-glucan 1-alpha-D-glucosylmutase: treY (ERS451415_04242).
Step 6: 1-alpha-D-[(1->4)-alpha-D-Glucosyl](n-1)-alpha-D-glucopyranoside <=> alpha,alpha-Trehalose. 1-alpha-D-[(1->4)-alpha-D-Glucosyl](n-1)-alpha-D-glucopyranoside + H2O <=> alpha,alpha-Trehalose + Maltodextrin (R11256, EC 3.2.1.141). Catalysed by maltooligosyltrehalose trehalohydrolase: treZ (ERS451415_04240).

Reaction sequence 20 (genes listed for only part of it):
Step 1: Ammonia <=> L-Glutamine. ATP + L-Glutamate + Ammonia <=> ADP + Orthophosphate + L-Glutamine (R00253, EC 6.3.1.2). Catalysed by glutamine synthetase: glnA_2 (ERS451415_06173).
Step 2: L-Glutamine <=> Carbamoyl phosphate. 2 ATP + L-Glutamine + HCO3- + H2O <=> 2 ADP + Orthophosphate + L-Glutamate + Carbamoyl phosphate (R00575, EC 6.3.5.5). Catalysed by carbamoyl-phosphate synthase large subunit: carB (ERS451415_04842); carbamoyl-phosphate synthase small subunit: carA (ERS451415_04843).
Step 3: Carbamoyl phosphate <=> L-Citrulline. Carbamoyl phosphate + L-Ornithine <=> Orthophosphate + L-Citrulline (R01398, EC 2.1.3.3). Catalysed by ornithine carbamoyltransferase: argF (ERS451415_01867).
Step 4: L-Citrulline <=> N-(L-Arginino)succinate. ATP + L-Citrulline + L-Aspartate <=> AMP + Diphosphate + N-(L-Arginino)succinate (R01954, EC 6.3.4.5). Catalysed by argininosuccinate synthase: argG (ERS451415_01860).
Step 5: N-(L-Arginino)succinate <=> L-Arginine. N-(L-Arginino)succinate <=> Fumarate + L-Arginine (R01086, EC 4.3.2.1). Catalysed by argininosuccinate lyase: argH_1 (ERS451415_02357), argH_2 (ERS451415_03349), argH_3 (ERS451415_05489).
Step 6: L-Arginine <=> CO2 + Ammonia. Reaction R13308. No gene is listed for this step.

Reaction sequence 21 (genes listed for only part of it):
Step 1: Dimethylallyl diphosphate + Isopentenyl diphosphate <=> Geranyl diphosphate. Dimethylallyl diphosphate + Isopentenyl diphosphate <=> Diphosphate + Geranyl diphosphate (R01658, EC 2.5.1.1). Catalysed by farnesyl diphosphate synthase: ispA (ERS451415_01710).
Step 2: Geranyl diphosphate + Isopentenyl diphosphate <=> trans,trans-Farnesyl diphosphate. Geranyl diphosphate + Isopentenyl diphosphate <=> Diphosphate + trans,trans-Farnesyl diphosphate (R02003, EC 2.5.1.10). Catalysed by farnesyl diphosphate synthase: ispA.
Step 3: trans,trans-Farnesyl diphosphate + Isopentenyl diphosphate <=> Geranylgeranyl diphosphate. Reaction R02061. No gene is listed for this step.

Further reactions:
  Delta7-Avenasterol <=> 5-Dehydroavenasterol. Delta7-Avenasterol + 2 Ferrocytochrome b5 + Oxygen + 2 H+ <=> 5-Dehydroavenasterol + 2 Ferricytochrome b5 + 2 H2O (R07486, EC 1.14.19.20). Catalysed by Delta7-sterol 5-desaturase: ERS451415_06070.
  Episterol <=> 5-Dehydroepisterol. Episterol + 2 Ferrocytochrome b5 + Oxygen + 2 H+ <=> 5-Dehydroepisterol + 2 Ferricytochrome b5 + 2 H2O (R07491, EC 1.14.19.20). Catalysed by Delta7-sterol 5-desaturase: ERS451415_06070.
  3-Oxo-OPC8-CoA <=> OPC6-CoA. OPC6-CoA + Acetyl-CoA <=> CoA + 3-Oxo-OPC8-CoA (R07891, EC 2.3.1.16). Catalysed by acetyl-CoA acyltransferase: pcaF_1 (ERS451415_03291), pcaF_4 (ERS451415_04377).
  3-Oxo-OPC6-CoA <=> OPC4-CoA. OPC4-CoA + Acetyl-CoA <=> CoA + 3-Oxo-OPC6-CoA (R07895, EC 2.3.1.16). Catalysed by acetyl-CoA acyltransferase: pcaF_1, pcaF_4.
  3-Oxo-OPC4-CoA <=> (+)-7-Isojasmonic acid CoA. (+)-7-Isojasmonic acid CoA + Acetyl-CoA <=> CoA + 3-Oxo-OPC4-CoA (R07899, EC 2.3.1.16). Catalysed by acetyl-CoA acyltransferase: pcaF_1, pcaF_4.
  Geranylgeranyl diphosphate <=> Prephytoene diphosphate. 2 Geranylgeranyl diphosphate <=> Diphosphate + Prephytoene diphosphate (R02065, EC 2.5.1.32). Catalysed by 15-cis-phytoene synthase: crtM_2 (ERS451415_03963).
  Prephytoene diphosphate <=> 15-cis-Phytoene. Prephytoene diphosphate <=> Diphosphate + 15-cis-Phytoene (R04218, EC 2.5.1.32). Catalysed by 15-cis-phytoene synthase: crtM_2.
  Acetyl-CoA <=> Acetoacetyl-CoA. 2 Acetyl-CoA <=> CoA + Acetoacetyl-CoA (R00238, EC 2.3.1.16, 2.3.1.9). Catalysed by acetyl-CoA C-acetyltransferase: ERS451415_00110, thlA_1 (ERS451415_00117), ERS451415_02304, pcaF_1, pcaF_3 (ERS451415_04106), thlA_2 (ERS451415_04113), phbA (ERS451415_04373), bktB (ERS451415_04665); acetyl-CoA acyltransferase: pcaF_1, pcaF_4.
  (S)-3-Hydroxy-3-methylglutaryl-CoA <=> (R)-Mevalonate. (R)-Mevalonate + CoA + 2 NAD+ <=> (S)-3-Hydroxy-3-methylglutaryl-CoA + 2 NADH + 2 H+ (R02081, EC 1.1.1.88). Catalysed by hydroxymethylglutaryl-CoA reductase: mvaA (ERS451415_03082).
  trans-Anhydromevalonate 5-phosphate <=> Isopentenyl phosphate. trans-Anhydromevalonate 5-phosphate <=> Isopentenyl phosphate + CO2 (R12895, EC 4.1.1.126). Catalysed by flavin prenyltransferase: bsdB.
  (5S,6S)-6-Amino-5-hydroxycyclohexa-1,3-diene-1-carboxylate <=> (1R,6S)-6-Amino-5-oxocyclohex-2-ene-1-carboxylate (R09707, EC 5.3.3.17). Catalysed by trans-2,3-dihydro-3-hydroxyanthranilate isomerase: phzF_2 (ERS451415_02093).
  2-Phosphoglycolate <=> Glycolate. 2-Phosphoglycolate + H2O <=> Glycolate + Orthophosphate (R01334, EC 3.1.3.18). Catalysed by phosphoglycolate phosphatase: gph_1 (ERS451415_00367), ppaX (ERS451415_01441), gph_3 (ERS451415_05863).
  Glycolate + Oxygen <=> Glyoxylate + Hydrogen peroxide (R00475, EC 1.1.3.15). Catalysed by glycolate dehydrogenase FAD-linked subunit: ERS451415_01786; glycolate dehydrogenase FAD-binding subunit: ERS451415_01787; glycolate dehydrogenase iron-sulfur subunit: lutA (ERS451415_01788).
  Hydrogen peroxide <=> Oxygen. 2 Hydrogen peroxide <=> Oxygen + 2 H2O (R00009, EC 1.11.1.6). Catalysed by catalase: katE (ERS451415_04171), katA (ERS451415_06211).
  Glyoxylate + L-Glutamate <=> 2-Oxoglutarate + Glycine. Glycine + 2-Oxoglutarate <=> Glyoxylate + L-Glutamate (R00372, EC 2.6.1.-). Catalysed by 2-aminoadipate transaminase: lysN_4 (ERS451415_05871), lysN_5 (ERS451415_06073).
  Glycine <=> L-Serine. 5,10-Methylenetetrahydrofolate + Glycine + H2O <=> Tetrahydrofolate + L-Serine (R00945, EC 2.1.2.1). Catalysed by glycine hydroxymethyltransferase: glyA2 (ERS451415_00682).
  Hydroxypyruvate <=> D-Glycerate. D-Glycerate + NAD+ <=> Hydroxypyruvate + NADH + H+ (R01388, EC 1.1.1.81). Catalysed by glyoxylate/hydroxypyruvate reductase: ghrA_1 (ERS451415_00031), ghrA_2 (ERS451415_00770).
  Hydroxypyruvate <=> D-Glycerate. D-Glycerate + NADP+ <=> Hydroxypyruvate + NADPH + H+ (R01392, EC 1.1.1.79, 1.1.1.81). Catalysed by glyoxylate/hydroxypyruvate reductase: ghrA_1, ghrA_2.
  Glycine <=> Ammonia. Glycine + Tetrahydrofolate + NAD+ <=> 5,10-Methylenetetrahydrofolate + Ammonia + CO2 + NADH + H+ (R01221, EC 1.4.1.27). Catalysed by glycine cleavage system P protein (glycine dehydrogenase): gcvP (ERS451415_05418); dihydrolipoyl dehydrogenase: lpd_1 (ERS451415_01546), lpdV (ERS451415_02355), lpdA (ERS451415_02402), pdhD (ERS451415_02635), lpd_2 (ERS451415_05627); glycine cleavage system T protein (aminomethyltransferase): gcvT (ERS451415_05420); glycine cleavage system H protein: gcvH (ERS451415_05419).
  4-Hydroxy-2,2'-bipyrrole-5-carbaldehyde <=> 4-Methoxy-2,2'-bipyrrole-5-carbaldehyde. 4-Hydroxy-2,2'-bipyrrole-5-carbaldehyde + S-Adenosyl-L-methionine <=> 4-Methoxy-2,2'-bipyrrole-5-carbaldehyde + S-Adenosyl-L-homocysteine (R11670, EC 2.1.1.-). Catalysed by 4-hydroxy-2,2'-bipyrrole-5-carbaldehyde O-methyltransferase: ERS451415_03683.
  Demethylmenaquinol <=> Menaquinol. Demethylmenaquinol + S-Adenosyl-L-methionine <=> Menaquinol + S-Adenosyl-L-homocysteine (R09736, EC 2.1.1.163). Catalysed by demethylmenaquinone methyltransferase / 2-methoxy-6-polyprenyl-1,4-benzoquinol methylase: ubiE.
  3,4-Dihydroxy-L-phenylalanine <=> 4,5-seco-Dopa. 3,4-Dihydroxy-L-phenylalanine + Oxygen <=> 4,5-seco-Dopa (R08836, EC 1.13.11.-). Catalysed by 4,5-DOPA dioxygenase extradiol: ygiD (ERS451415_04312).
  D-Fructose 6-phosphate <=> D-Mannose 6-phosphate. D-Mannose 6-phosphate <=> D-Fructose 6-phosphate (R00772, EC 5.3.1.8). Catalysed by mannose-1-phosphate guanylyltransferase / mannose-6-phosphate isomerase: algA (ERS451415_04357).
  D-Mannose 6-phosphate <=> D-Mannose 1-phosphate (R01818, EC 5.4.2.8). Catalysed by phosphomannomutase / phosphoglucomutase: algC_1 (ERS451415_04352), algC_2 (ERS451415_05389).
  D-Mannose 1-phosphate <=> GDP-mannose. GTP + D-Mannose 1-phosphate <=> Diphosphate + GDP-mannose (R00885, EC 2.7.7.13). Catalysed by mannose-1-phosphate guanylyltransferase / mannose-6-phosphate isomerase: algA.
  Anthranilate <=> Anthraniloyl-CoA. ATP + Anthranilate + CoA <=> AMP + Diphosphate + Anthraniloyl-CoA (R00982, EC 6.2.1.32). Catalysed by 2-aminobenzoate-CoA ligase: bclA_1 (ERS451415_00591).
  Anthraniloyl-CoA <=> 2-Methylquinolin-4-ol. Anthraniloyl-CoA + 2 Malonyl-CoA <=> 2-Methylquinolin-4-ol + 3 CO2 + 3 CoA (R12049, EC 2.3.1.-). Catalysed by acyl carrier protein: acpP (ERS451415_01453), acpM (ERS451415_02148), ERS451415_02149.
  Indoleglycerol phosphate <=> Indole. Indoleglycerol phosphate <=> Indole + D-Glyceraldehyde 3-phosphate (R02340, EC 4.2.1.20). Catalysed by tryptophan synthase alpha chain: trpA_1, trpA_2; tryptophan synthase beta chain: trpB_1, trpB_2.
  L-Methionine <=> S-Adenosyl-L-methionine. Orthophosphate + Diphosphate + S-Adenosyl-L-methionine <=> ATP + L-Methionine + H2O (R00177, EC 2.5.1.6). Catalysed by S-adenosylmethionine synthetase: metK (ERS451415_05987).
  Phosphoenolpyruvate <=> 3-Phosphonopyruvate (R00661, EC 5.4.2.9). Catalysed by phosphoenolpyruvate phosphomutase: pphA_2 (ERS451415_04691).
  Prephenate <=> L-Arogenate. Oxaloacetate + L-Arogenate <=> L-Aspartate + Prephenate (R01731, EC 2.6.1.57). Catalysed by aromatic-amino-acid transaminase: tyrB.
  L-Arogenate <=> L-Phenylalanine. L-Arogenate <=> L-Phenylalanine + H2O + CO2 (R00691, EC 4.2.1.51). Catalysed by chorismate mutase / prephenate dehydratase: pheA_1, pheA_2.
  Cadaverine => N-Hydroxycadaverine. Cadaverine + FADH2 + Oxygen <=> N-Hydroxycadaverine + FAD + H2O (R13598, EC 1.14.13.-). Catalysed by putrescine/cadaverine/1,3-diaminopropane N-hydroxylase: iucD (ERS451415_02967).
  L-Glutamate + L-Cysteine => gamma-L-Glutamyl-L-cysteine. ATP + L-Glutamate + L-Cysteine <=> ADP + Orthophosphate + gamma-L-Glutamyl-L-cysteine (R00894, EC 6.3.2.2). Catalysed by glutamate---cysteine ligase: gshA (ERS451415_00464).
  L-Histidine => Hercynine. L-Histidine + 3 S-Adenosyl-L-methionine + H+ <=> Hercynine + 3 S-Adenosyl-L-homocysteine (R01169, EC 2.1.1.44). Catalysed by L-histidine Nalpha-methyltransferase: egtD (ERS451415_01837).
  trans,trans-Farnesyl diphosphate <=> di-trans,poly-cis-Undecaprenyl diphosphate. trans,trans-Farnesyl diphosphate + 8 Isopentenyl diphosphate <=> di-trans,poly-cis-Undecaprenyl diphosphate + 8 Diphosphate (R06447, EC 2.5.1.31). Catalysed by undecaprenyl diphosphate synthase: uppS (ERS451415_02484).
  trans,trans-Farnesyl diphosphate <=> all-trans-Octaprenyl diphosphate. trans,trans-Farnesyl diphosphate + 5 Isopentenyl diphosphate <=> all-trans-Octaprenyl diphosphate + 5 Diphosphate (R09248, EC 2.5.1.90). Catalysed by octaprenyl-diphosphate synthase: ispB (ERS451415_05825).
  S-Farnesyl protein <=> Protein C-terminal S-farnesyl-L-cysteine. S-Farnesyl protein + H2O <=> Protein C-terminal S-farnesyl-L-cysteine + Peptide (R09845, EC 3.4.24.84). Catalysed by STE24 endopeptidase: htpX_1 (ERS451415_01644).
  Acyl-carrier protein + Malonyl-CoA <=> Malonyl-[acyl-carrier protein]. Malonyl-CoA + Acyl-carrier protein <=> CoA + Malonyl-[acyl-carrier protein] (R01626, EC 2.3.1.39). Catalysed by [acyl-carrier-protein] S-malonyltransferase: fabD (ERS451415_01451).
  Acetyl-CoA <=> Malonyl-CoA. ATP + Acetyl-CoA + HCO3- <=> ADP + Orthophosphate + Malonyl-CoA (R00742, EC 6.4.1.2). Catalysed by acetyl-CoA carboxylase, biotin carboxylase subunit: accC_1 (ERS451415_00214), accC_2 (ERS451415_00635); acetyl-CoA carboxylase carboxyl transferase subunit alpha: accA (ERS451415_04432); acetyl-CoA carboxylase carboxyl transferase subunit beta: accD (ERS451415_01437); acetyl-CoA carboxylase biotin carboxyl carrier protein: accB_1 (ERS451415_00213), accB_2 (ERS451415_00634).
  Acetaldehyde <=> Acetate. Acetaldehyde + NAD+ + H2O <=> Acetate + NADH + H+ (R00710, EC 1.2.1.3). Catalysed by aldehyde dehydrogenase (NAD+): puuC_2 (ERS451415_02338).
  Acetate <=> Acetyl-CoA. ATP + Acetate + CoA <=> AMP + Diphosphate + Acetyl-CoA (R00235, EC 6.2.1.1). Catalysed by acetyl-CoA synthetase: acsA_2 (ERS451415_01485), bclA_2 (ERS451415_01515), bclA_3 (ERS451415_02194).
  Propanoyl-CoA + Acetyl-CoA <=> 2-Methylacetoacetyl-CoA. Propanoyl-CoA + Acetyl-CoA <=> CoA + 2-Methylacetoacetyl-CoA (R00927, EC 2.3.1.16). Catalysed by acetyl-CoA acyltransferase: pcaF_1, pcaF_4.
  Acetaldehyde <=> Acetate. Acetaldehyde + NADP+ + H2O <=> Acetate + NADPH + H+ (R00711, EC 1.2.1.-). Catalysed by aldehyde dehydrogenase: acoD (ERS451415_00361).
  Malonyl-CoA <=> Dodecanoyl-[acyl-carrier protein]. Malonyl-CoA + Acetyl-CoA <=> Dodecanoyl-[acyl-carrier protein] (R11671). Catalysed by 3-oxoacyl-[acyl-carrier protein] reductase: fabG_3 (ERS451415_00820), fabG_4 (ERS451415_00856), fabG_8 (ERS451415_01452), fabG_11 (ERS451415_02138), fabG_12 (ERS451415_02276), fabG_14 (ERS451415_02336), fabG_18 (ERS451415_03335), fabG_21 (ERS451415_03960), fabG_23 (ERS451415_04296), fabG_28 (ERS451415_05144), fabG_32 (ERS451415_05640), butA (ERS451415_05659); enoyl-[acyl-carrier protein] reductase I: fabI_1 (ERS451415_00713), fabI_2 (ERS451415_04955); [acyl-carrier-protein] S-malonyltransferase: fabD.
  4-Hydroxybenzoyl-CoA <=> 4-Hydroxybenzoate. 4-Hydroxybenzoyl-CoA + H2O <=> 4-Hydroxybenzoate + CoA (R01301, EC 3.1.2.23). Catalysed by 4-hydroxybenzoyl-CoA thioesterase: fadM_1 (ERS451415_00592).
  L-Aspartate <=> Oxaloacetate. L-Aspartate + 2-Oxoglutarate <=> Oxaloacetate + L-Glutamate (R00355, EC 2.6.1.1). Catalysed by aspartate aminotransferase: ERS451415_00614, aspC_1, aspC_3.
  Pyruvate <=> Phosphoenolpyruvate. ATP + Pyruvate + H2O <=> AMP + Phosphoenolpyruvate + Orthophosphate (R00199, EC 2.7.9.2). Catalysed by pyruvate, water dikinase: ppsA_2 (ERS451415_02498).
  Pyruvate <=> Phosphoenolpyruvate. ATP + Pyruvate <=> ADP + Phosphoenolpyruvate (R00200, EC 2.7.1.40). Catalysed by pyruvate kinase: pykA (ERS451415_00873).
  Pyruvate <=> Acetyl-CoA. Pyruvate + CoA + NAD+ <=> Acetyl-CoA + CO2 + NADH + H+ (R00209, EC 1.2.1.104). Catalysed by pyruvate dehydrogenase E1 component: aceE_1 (ERS451415_01537), aceE_2 (ERS451415_02180), aceE_3 (ERS451415_02400); dihydrolipoyl dehydrogenase: lpd_1, lpdV, lpdA, pdhD, lpd_2; pyruvate dehydrogenase E2 component (dihydrolipoyllysine-residue acetyltransferase): aceF (ERS451415_02401), sucB_2 (ERS451415_05626).
  Oxaloacetate <=> Phosphoenolpyruvate. GTP + Oxaloacetate <=> GDP + Phosphoenolpyruvate + CO2 (R00431, EC 4.1.1.32). Catalysed by phosphoenolpyruvate carboxykinase (GTP): pckG (ERS451415_02195).
  Oxaloacetate <=> Phosphoenolpyruvate. ITP + Oxaloacetate <=> IDP + Phosphoenolpyruvate + CO2 (R00726, EC 4.1.1.32). Catalysed by phosphoenolpyruvate carboxykinase (GTP): pckG.
  4-Coumarate <=> 4-Hydroxystyrene. 4-Coumarate <=> 4-Hydroxystyrene + CO2 (R02952, EC 4.1.1.102). Catalysed by flavin prenyltransferase: bsdB.
  L-Tyrosine <=> 3-(4-Hydroxyphenyl)pyruvate. L-Tyrosine + 2-Oxoglutarate <=> 3-(4-Hydroxyphenyl)pyruvate + L-Glutamate (R00734, EC 2.6.1.1, 2.6.1.57, 2.6.1.9). Catalysed by aspartate aminotransferase: ERS451415_00614, aspC_1, aspC_3; histidinol-phosphate aminotransferase: hisC2_1, hisC2_2, hisC2_3, hisC; aromatic-amino-acid transaminase: tyrB.
  Dimethylallyl diphosphate <=> tRNA containing 6-isopentenyladenosine. Dimethylallyl diphosphate + tRNA adenine <=> Diphosphate + tRNA containing 6-isopentenyladenosine (R01122, EC 2.5.1.75). Catalysed by tRNA dimethylallyltransferase: miaA (ERS451415_00912).
  Dimethylallyl diphosphate <=> 1-Hydroxy-2-methyl-2-butenyl 4-diphosphate. Dimethylallyl diphosphate + 2 Oxidized ferredoxin + H2O <=> 1-Hydroxy-2-methyl-2-butenyl 4-diphosphate + 2 Reduced ferredoxin + 2 H+ (R08210, EC 1.17.7.4). Catalysed by 4-hydroxy-3-methylbut-2-en-1-yl diphosphate reductase: ispH.
  Menaquinone <=> Menaquinol. Menaquinone + H+ + NADH <=> Menaquinol + NAD+ (R02964, EC 1.6.5.2). Catalysed by NAD(P)H dehydrogenase (quinone): kefF (ERS451415_03662).
  2,3-Dihydroxybenzoate <=> Enterochelin. 6 ATP + 3 2,3-Dihydroxybenzoate + 3 L-Serine <=> Enterochelin + 6 AMP + 6 Diphosphate (R07644, EC 6.3.2.14). Catalysed by enterobactin synthetase component D / holo-[acyl-carrier protein] synthase: ERS451415_01197.
  Isochorismate <=> Salicylate. Isochorismate <=> Salicylate + Pyruvate (R06602, EC 4.2.99.21). Catalysed by isochorismate pyruvate lyase: pchB (ERS451415_00543).
  Phylloquinol <=> Phylloquinone. Phylloquinone + NADH + H+ <=> Phylloquinol + NAD+ (R03816, EC 1.6.5.2). Catalysed by NAD(P)H dehydrogenase (quinone): kefF.
  2-Oxoglutarate <=> Succinyl-CoA. 2-Oxoglutarate + CoA + NAD+ <=> Succinyl-CoA + CO2 + NADH + H+ (R08549, EC 1.2.1.105). Catalysed by 2-oxoglutarate dehydrogenase E1 component: sucA (ERS451415_01544); dihydrolipoyl dehydrogenase: lpd_1, lpdV, lpdA, pdhD, lpd_2; 2-oxoglutarate dehydrogenase E2 component (dihydrolipoamide succinyltransferase): sucB_1 (ERS451415_01545).
  L-Glutamate <=> 2-Oxoglutarate. 2 L-Glutamate + NADP+ <=> L-Glutamine + 2-Oxoglutarate + NADPH + H+ (R00114, EC 1.4.1.13). Catalysed by glutamate synthase (NADPH) large chain: gltB_1 (ERS451415_00219); glutamate synthase (NADPH) small chain: gltD (ERS451415_00218).
  L-Glutamate <=> L-Glutamyl 5-phosphate. ATP + L-Glutamate <=> ADP + L-Glutamyl 5-phosphate (R00239, EC 2.7.2.11). Catalysed by glutamate 5-kinase: proB (ERS451415_05829).
  L-Glutamate <=> N-Acetyl-L-glutamate. Acetyl-CoA + L-Glutamate <=> CoA + N-Acetyl-L-glutamate (R00259, EC 2.3.1.1). Catalysed by glutamate N-acetyltransferase / amino-acid N-acetyltransferase: argJ (ERS451415_00574); amino-acid N-acetyltransferase: argA (ERS451415_01890).
  N-Acetyl-L-glutamate <=> N-Acetyl-L-glutamate 5-phosphate. ATP + N-Acetyl-L-glutamate <=> ADP + N-Acetyl-L-glutamate 5-phosphate (R02649, EC 2.7.2.8). Catalysed by acetylglutamate kinase: argB (ERS451415_05909).
  L-Glutamate + L-Aspartate 4-semialdehyde <=> 2-Oxoglutarate + L-2,4-Diaminobutanoate (R06977, EC 2.6.1.76). Catalysed by diaminobutyrate-2-oxoglutarate transaminase: ectB (ERS451415_01955).
  Uroporphyrinogen I <=> Coproporphyrinogen I. Uroporphyrinogen I <=> Coproporphyrinogen I + 4 CO2 (R04972, EC 4.1.1.37). Catalysed by uroporphyrinogen decarboxylase: hemE.
  Heme <=> Heme O. Heme + H2O + trans,trans-Farnesyl diphosphate <=> Heme O + Diphosphate (R07411, EC 2.5.1.141). Catalysed by heme o synthase: ctaB (ERS451415_00237).
  Heme O <=> Heme A. Heme O + H2O + 2 Acceptor <=> Heme A + 2 Reduced acceptor (R07412, EC 1.17.99.9). Catalysed by heme a synthase: ctaA (ERS451415_00236).
  3-Phospho-D-glycerate <=> 3-Phospho-D-glyceroyl phosphate. ATP + 3-Phospho-D-glycerate <=> ADP + 3-Phospho-D-glyceroyl phosphate (R01512, EC 2.7.2.3). Catalysed by phosphoglycerate kinase: pgk (ERS451415_04958).
  3-Phospho-D-glycerate <=> 3-Phosphonooxypyruvate. 3-Phospho-D-glycerate + NAD+ <=> 3-Phosphonooxypyruvate + NADH + H+ (R01513, EC 1.1.1.95). Catalysed by D-3-phosphoglycerate dehydrogenase / 2-oxoglutarate reductase: serA_2 (ERS451415_00488), ghrB_1 (ERS451415_02209), serA_3 (ERS451415_04005), hprA_2 (ERS451415_05240).
  L-Serine <=> Pyruvate. L-Serine <=> Pyruvate + Ammonia (R00220, EC 4.3.1.17, 4.3.1.19). Catalysed by L-serine dehydratase: sdaA (ERS451415_01694); threonine dehydratase: tdcB_2 (ERS451415_01286), ilvA_1 (ERS451415_02960), ilvA_3 (ERS451415_05877).
  L-Serine <=> O-Phospho-L-serine. O-Phospho-L-serine + H2O <=> L-Serine + Orthophosphate (R00582, EC 3.1.3.3). Catalysed by phosphoserine phosphatase: serB_2 (ERS451415_01388), serB_3 (ERS451415_02646).
  O-Phospho-L-serine <=> 3-Phosphonooxypyruvate. O-Phospho-L-serine + 2-Oxoglutarate <=> 3-Phosphonooxypyruvate + L-Glutamate (R04173, EC 2.6.1.52). Catalysed by phosphoserine aminotransferase: serC (ERS451415_01605).
  L-Serine <=> L-Cysteine. L-Serine + Hydrogen sulfide <=> L-Cysteine + H2O (R00891, EC 4.2.1.22). Catalysed by cystathionine beta-synthase: cbs (ERS451415_01161).
  L-Serine <=> L-Cystathionine. L-Serine + L-Homocysteine <=> L-Cystathionine + H2O (R01290, EC 4.2.1.22). Catalysed by cystathionine beta-synthase: cbs.
  L-Cystathionine <=> L-Homocysteine. L-Cystathionine + H2O <=> L-Homocysteine + Ammonia + Pyruvate (R01286, EC 4.4.1.13). Catalysed by cysteine-S-conjugate beta-lyase: metC_1 (ERS451415_00127), metC_2 (ERS451415_02924), metC_3 (ERS451415_03004), metC_4 (ERS451415_06181).
  L-Homocysteine <=> L-Methionine. 5-Methyltetrahydrofolate + L-Homocysteine <=> Tetrahydrofolate + L-Methionine (R00946, EC 2.1.1.13). Catalysed by 5-methyltetrahydrofolate--homocysteine methyltransferase: metH (ERS451415_00509).
  2-(2'-Methylthio)ethylmalic acid <=> 3-(2'-Methylthio)ethylmalic acid (R08620, EC 4.2.1.170). Catalysed by 3-isopropylmalate/(R)-2-methylmalate dehydratase large subunit: leuC_1, leuC_2.
  2-Oxo-5-methylthiopentanoic acid <=> Homomethionine. 2-Oxo-5-methylthiopentanoic acid + L-Amino acid <=> Homomethionine + 2-Oxo acid (R08622, EC 2.6.1.-). Catalysed by branched-chain amino acid aminotransferase: ilvE_2, ilvE_3.
  L-Homocysteine <=> L-Methionine. 5-Methyltetrahydropteroyltri-L-glutamate + L-Homocysteine <=> Tetrahydropteroyltri-L-glutamate + L-Methionine (R04405, EC 2.1.1.14). Catalysed by 5-methyltetrahydropteroyltriglutamate--homocysteine methyltransferase: metE (ERS451415_01748), xecA1 (ERS451415_03376).
  D-Glycerate <=> 2-Phospho-D-glycerate. D-Glycerate + ATP <=> 2-Phospho-D-glycerate + ADP (R08572, EC 2.7.1.165). Catalysed by glycerate 2-kinase: glxK (ERS451415_00872).
  2-Phospho-D-glycerate <=> Phosphoenolpyruvate. 2-Phospho-D-glycerate <=> Phosphoenolpyruvate + H2O (R00658, EC 4.2.1.11). Catalysed by enolase 1/2/3: eno_1 (ERS451415_01510), eno_2 (ERS451415_03284).
  2-Phospho-D-glycerate <=> 3-Phospho-D-glycerate (R01518, EC 5.4.2.11). Catalysed by 2,3-bisphosphoglycerate-dependent phosphoglycerate mutase: gpmA (ERS451415_05840); 2,3-bisphosphoglycerate-dependent phosphoglycerate mutase: ERS451415_04839.
  Ammonia <=> L-Glutamine. L-Glutamine + H2O <=> L-Glutamate + Ammonia (R00256, EC 6.3.5.5). Catalysed by carbamoyl-phosphate synthase large subunit: carB; carbamoyl-phosphate synthase small subunit: carA.
  L-Proline <=> (S)-1-Pyrroline-5-carboxylate. L-Proline + NAD+ <=> (S)-1-Pyrroline-5-carboxylate + NADH + H+ (R01248, EC 1.5.1.2). Catalysed by pyrroline-5-carboxylate reductase: proC_1 (ERS451415_02739), proC_2 (ERS451415_04766), proC_3 (ERS451415_05598).
  L-Proline <=> (S)-1-Pyrroline-5-carboxylate. L-Proline + NADP+ <=> (S)-1-Pyrroline-5-carboxylate + NADPH + H+ (R01251, EC 1.5.1.2). Catalysed by pyrroline-5-carboxylate reductase: proC_1, proC_2, proC_3.
  L-Proline <=> (S)-1-Pyrroline-5-carboxylate. L-Proline + Quinone <=> (S)-1-Pyrroline-5-carboxylate + Hydroquinone (R01253, EC 1.5.5.2). Catalysed by proline dehydrogenase: fadM_2 (ERS451415_02157); RHH-type transcriptional regulator, proline utilization regulon repressor / proline dehydrogenase / delta 1-pyrroline-5-carboxylate dehydrogenase: putA (ERS451415_03912).
  ATP + Glycerol <=> ADP + sn-Glycerol 3-phosphate (R00847, EC 2.7.1.30). Catalysed by glycerol kinase: glpK_1 (ERS451415_00549), glpK_2 (ERS451415_03774).
  Links Glycerol and Glycerone. Glycerol + NAD+ <=> Glycerone + NADH + H+ (R01034, EC 1.1.1.6). Catalysed by glycerol dehydrogenase: gldA (ERS451415_04287).

The pathway described above: Biosynthesis of secondary metabolites - Achromobacter xylosoxidans NCTC10807
KEGG pathway axx01110
